One subsystem of gapseq_com (YunliEricHsieh/IMIC), a genome-scale metabolic model of an organism or community that the file does not name: 4 reactions and 2 genes.
The model file names no subsystems; reactions are grouped by the subsystem or pathway that their identifiers have in BiGG, VMH, KEGG or MetaCyc, so a group may be only a fragment of its pathway.

1. formaldehyde:NAD+ oxidoreductase (mycothiol-formylating)
   Mycothiol-c0 + Formaldehyde-c0 + NAD-c0 → H+-c0 + NADH-c0 + S-Formylmycothiol-c0  (c 8)
   Genes: HLX50_12185

2. formaldehyde:NAD+ oxidoreductase (mycothiol-formylating)
   H+-c0 + NADH-c0 + S-Formylmycothiol-c0 → Mycothiol-c0 + Formaldehyde-c0 + NAD-c0  (c 8)

3. S-(hydroxymethyl)mycothiol:NAD+ oxidoreductase
   S-(Hydroxymethyl)mycothiol-c0 + NAD-c0 → H+-c0 + NADH-c0 + S-Formylmycothiol-c0  (c 8)
   Genes: HLX50_20120

4. S-(hydroxymethyl)mycothiol:NAD+ oxidoreductase
   H+-c0 + NADH-c0 + S-Formylmycothiol-c0 → S-(Hydroxymethyl)mycothiol-c0 + NAD-c0  (c 8)

Genes: HLX50_12185, HLX50_20120

Subsystem: formaldehyde oxidation III (mycothiol-dependent)